De Novo Triacylglycerol Biosynthesis TG(i-22:0/19:0/20:0) (PW150552)

Organism: Mus musculus
Category: Metabolic
Propagated by homology from PW042724

Reactions among these elements:
1. Dihydroxyacetone phosphate + NADH => Glycerol 3-phosphate + NAD; enzyme: Glycerol-3-phosphate dehydrogenase [NAD(+)], cytoplasmic (Gpd1)
2. Isodocosanoyl-CoA + Glycerol 3-phosphate => Coenzyme A + LysoPA(i-22:0/0:0); enzyme: Glycerol-3-phosphate acyltransferase (Gpam)
3. LysoPA(i-22:0/0:0) + Nonadecanoyl-CoA => Coenzyme A + PA(i-22:0/19:0); enzyme: 1-Acyl-sn-glycerol-3-phosphate acyltransferase
4. PA(i-22:0/19:0) + Water => DG(i-22:0/19:0/0:0) + Phosphate; enzyme: Phosphatidate phosphatase
5. DG(i-22:0/19:0/0:0) + Eicosanoyl-CoA => TG(i-22:0/19:0/20:0) + Coenzyme A; enzyme: Diacylglycerol O-acyltransferase

Proteins:
Glycerol-3-phosphate dehydrogenase [NAD(+)], cytoplasmic (Gpd1, P13707)

Metabolites:
Coenzyme A; DG(i-22:0/19:0/0:0); Dihydroxyacetone phosphate; Eicosanoyl-CoA; Glycerol 3-phosphate; Hydrogen Ion; Isodocosanoyl-CoA; LysoPA(i-22:0/0:0); NAD; NADH; Nonadecanoyl-CoA; PA(i-22:0/19:0); Phosphate; TG(i-22:0/19:0/20:0); Water

Description:
A triglyceride (TG, triacylglycerol, TAG, or triacylglyceride) is an ester derived from glycerol and three fatty acids. Triglycerides are the main constituents of body fat in humans and other animals, as well as vegetable fat. They are also present in the blood to enable the bidirectional transference of adipose fat and blood glucose from the liver, and are a major component of human skin oils. (Wikipedia) De novo biosynthesis of triglycerides is also known as the phosphatidic acid pathway, and it is mainly associated with the liver and adipose tissue. All membrane-localized enzymes are coloured dark green in the image. First, dihydroxyacetone phosphate (or glycerone phosphate) from glycolysis is used by the cytosolic enzyme glycerol-3-phosphate dehydrogenase [NAD(+)] to synthesize sn-glycerol 3-phosphate. Second, the mitochondrial outer membrane enzyme glycerol-3-phosphate acyltransferase esterifies an acyl-group to the sn-1 position of sn-glycerol 3-phosphate to form 1-acyl-sn-glycerol 3-phosphate (lysophosphatidic acid or LPA). The next three steps are localized to the endoplasmic reticulum membrane. The enzyme 1-acyl-sn-glycerol-3-phosphate acyltransferase converts LPA into phosphatidic acid (1,2-diacyl-sn-glycerol 3-phosphate) by esterifying an acyl-group to the sn-2 position of the glycerol backbone. Next, magnesium-dependent phosphatidate phosphatase catalyzes the conversion of phosphatidic acid into diacylglycerol. Last, the enzyme diacylglycerol O-acyltransferase synthesizes triacylglycerol from diacylglycerol and a fatty acyl-CoA.